Galactose metabolism in Xylanimonas cellulosilytica DSM 15894
Subsystem of KBase model GCF_000024965.1, a genome-scale metabolic model of Xylanimonas cellulosilytica DSM 15894. It holds 9 reactions and 11 genes.
The model file names no subsystems; reactions are grouped by the subsystem or pathway that their identifiers have in BiGG, VMH, KEGG or MetaCyc, so a group may be only a fragment of its pathway.

reaction | equation | compartment | EC | gene rule | PMID
ATP:D-tagatose-6-phosphate 1-phosphotransferase | ATP + D-Tagatose 6-phosphate <-> ADP + H+ + D-Tagatose 1,6-biphosphate | cytosol | 2.7.1.11, 2.7.1.144, 2.7.1.56 | XCEL_RS13940 or XCEL_RS07600 | -
D-tagatose 1,6-bisphosphate D-glyceraldehyde-3-phosphate-lyase (glycerone-phosphate-forming) | D-Tagatose 1,6-biphosphate <-> Glycerone-phosphate + Glyceraldehyde3-phosphate | cytosol | 4.1.2.40 | XCEL_RS00405 | -
UDPglucose 4-epimerase | UDP-glucose <-> UDP-galactose | cytosol | 5.1.3.2 | XCEL_RS16510 and XCEL_RS15470 | -
UDP-D-galactopyranose furanomutase | UDP-galactose <-> UDP-D-galacto-1,4-furanose | cytosol | 5.4.99.9 | XCEL_RS12965 | -
a-galactosidase (stachyose) | H2O + Stachyose -> Galactose + Melitose | cytosol | 3.2.1.22 | XCEL_RS10640 and XCEL_RS01320 and XCEL_RS14640 | -
melibiose galactohydrolase | H2O + Melibiose <-> D-Glucose + Galactose | cytosol | 3.2.1.22 | XCEL_RS10640 and XCEL_RS01320 and XCEL_RS14640 | -
ATP:D-galactose 1-phosphotransferase | ATP + Galactose <-> ADP + H+ + D-Galactose 1-phosphate | cytosol | 2.7.1.6 | XCEL_RS06545 and XCEL_RS03800 | -
Raffinose galactohydrolase | H2O + Melitose -> Sucrose + Galactose | cytosol | 3.2.1.22 | XCEL_RS10640 and XCEL_RS01320 and XCEL_RS14640 | -
rxn03838 | H2O + Manninotriose -> Galactose + Melibiose | cytosol | 3.2.1.22 | XCEL_RS10640 and XCEL_RS01320 and XCEL_RS14640 | -

Genes: XCEL_RS13940, XCEL_RS07600, XCEL_RS16510, XCEL_RS15470, XCEL_RS00405, XCEL_RS12965, XCEL_RS10640, XCEL_RS01320, XCEL_RS14640, XCEL_RS06545, XCEL_RS03800